One subsystem of Enterococcus faecium 504 (maitevs/proyecto_redes), a genome-scale metabolic model of Enterococcus faecium 504: 12 reactions and 17 genes.
The model file names no subsystems; reactions are grouped by the subsystem or pathway that their identifiers have in BiGG, VMH, KEGG or MetaCyc, so a group may be only a fragment of its pathway.

- D-Erythrose 4-phosphate + Water + Phosphoenolpyruvate → 2-Dehydro-3-deoxy-D-arabino-heptonate 7-phosphate + Hydrogenphosphate in the cytosol. 3-deoxy-D-arabino-heptulosonate 7-phosphate synthetase (EC 2.5.1.54), encoded by HMPREF1347_RS09275 and unknown genes.
- 2-Dehydro-3-deoxy-D-arabino-heptonate 7-phosphate → 3-Dehydroquinate + Hydrogenphosphate in the cytosol. 3-dehydroquinate synthase (EC 4.2.3.4), encoded by WP_002319104.1 or HMPREF1347_RS09270.
- 3-Dehydroquinate → 3-Dehydroshikimate + Water in the cytosol. 3-dehydroquinate dehydratase, irreversible (EC 4.2.1.10), encoded by HMPREF1347_RS10945.
- 3-Dehydroshikimate + Proton + Nicotinamide adenine dinucleotide phosphate - reduced ⇌ Nicotinamide adenine dinucleotide phosphate + Shikimate in the cytosol. Shikimate dehydrogenase (EC 1.1.1.25, 1.1.1.282), encoded by HMPREF1347_RS11270 or WP_002376844.1.
- ATP-energy + Shikimate → ADP + Proton + Shikimate 5-phosphate in the cytosol. Shikimate kinase (EC 2.7.1.71), encoded by 1134805.3.1176_1.peg.
- Phosphoenolpyruvate + Shikimate 5-phosphate ⇌ 5-O-(1-Carboxyvinyl)-3-phosphoshikimate + Hydrogenphosphate in the cytosol. 3-phosphoshikimate 1-carboxyvinyltransferase (EC 2.5.1.19), encoded by 1134805.3.1177_6.peg.
- 5-O-(1-Carboxyvinyl)-3-phosphoshikimate → Chorismate + Hydrogenphosphate in the cytosol. Chorismate synthase (EC 4.2.3.5), encoded by 1134805.3.1180_9.peg.
- Chorismate → Prephenate in the cytosol. Chorismate mutase (EC 5.4.99.5), encoded by 1134805.3.1765_10.peg.
- Proton + Prephenate → Carbon dioxide + Water + Keto-phenylpyruvate in the cytosol. Prephenate dehydratase (EC 4.2.1.51, 4.2.1.91), encoded by 1134805.3.1175_13.peg.
- 2-Oxoglutarate + L-phenylalanine ⇌ L-glutamate + Keto-phenylpyruvate in the cytosol. Phenylalanine Transaminase (EC 2.6.1.1, 2.6.1.5, 2.6.1.57), encoded by 1134805.3.2112_21.peg or 1134805.3.217_21.peg or 1134805.3.2257_21.peg or 1134805.3.374_21.peg.
- 2-Oxoglutarate + L-tyrosine ⇌ 3-(4-hydroxyphenyl)pyruvate + L-glutamate in the cytosol. Tyrosine Transaminase (EC 2.6.1.1, 2.6.1.5, 2.6.1.57), encoded by 1134805.3.2112_21.peg or 1134805.3.217_21.peg or 1134805.3.2257_21.peg or 1134805.3.374_21.peg.
- Nicotinamide adenine dinucleotide + Prephenate → 3-(4-hydroxyphenyl)pyruvate + Carbon dioxide + Nicotinamide adenine dinucleotide - reduced in the cytosol. Prephenate dehydrogenase (EC 1.3.1.12), encoded by 1134805.3.1178_15.peg or 1134805.3.1179_15.peg.

Genes: 1134805.3.1175_13.peg, 1134805.3.1178_15.peg, 1134805.3.1179_15.peg, 1134805.3.1180_9.peg, HMPREF1347_RS09275, WP_002319104.1, HMPREF1347_RS09270, HMPREF1347_RS10945, 1134805.3.1177_6.peg, HMPREF1347_RS11270, WP_002376844.1, 1134805.3.1176_1.peg, 1134805.3.1765_10.peg, 1134805.3.2112_21.peg, 1134805.3.217_21.peg, 1134805.3.2257_21.peg, 1134805.3.374_21.peg

Subsystem: Tyrosine, Tryptophan, and Phenylalanine Metabolism